SRR9220164.asm1 (Gibbons-Lab/2021_microbiome_course_data): Anaplerotic Reactions
Organism: an organism or community that the file does not name
8 reactions and 11 genes.
The model file names no subsystems; reactions are grouped by the subsystem or pathway that their identifiers have in BiGG, VMH, KEGG or MetaCyc, so a group may be only a fragment of its pathway.

1. Isocitrate lyase (ICL), EC 4.1.3.1
   Isocitrate -> Glyoxylate + Succinate  (cytosol)
   Genes: k141_38_13

2. Malate synthase (MALS), EC 2.3.3.9
   Acetyl-CoA + Glyoxylate + H2O -> Coenzyme A + H+ + L-Malate  (cytosol)
   Genes: k141_37_42 or k141_38_14

3. Malic enzyme (NAD) (ME1), EC 1.1.1.38, 1.1.1.39
   L-Malate + Nicotinamide adenine dinucleotide -> CO2 + Nicotinamide adenine dinucleotide - reduced + Pyruvate  (cytosol)
   Genes: k141_158_4 or k141_180_11

4. Malic enzyme (NADP) (ME2), EC 1.1.1.40
   L-Malate + Nicotinamide adenine dinucleotide phosphate -> CO2 + Nicotinamide adenine dinucleotide phosphate - reduced + Pyruvate  (cytosol)
   Genes: k141_158_4 or k141_180_11

5. Inorganic diphosphatase (PPA), EC 3.6.1.1
   H2O + Diphosphate -> H+ + 2 Phosphate  (cytosol)
   Genes: k141_158_45 or k141_219_25 or k141_258_95 or k141_64_57

6. Inorganic triphosphatase (PPA2), EC 3.6.1.25
   H2O + Inorganic triphosphate -> H+ + Phosphate + Diphosphate  (cytosol)
   Genes: k141_158_45 or k141_64_57

7. Phosphoenolpyruvate carboxylase (PPC), EC 4.1.1.31
   CO2 + H2O + Phosphoenolpyruvate -> H+ + Oxaloacetate + Phosphate  (cytosol)
   Genes: k141_6_61

8. Phosphoenolpyruvate carboxykinase (PPCK), EC 4.1.1.49
   ATP + Oxaloacetate -> ADP + CO2 + Phosphoenolpyruvate  (cytosol)
   Genes: k141_111_60

Genes: k141_38_13, k141_37_42, k141_38_14, k141_158_4, k141_180_11, k141_158_45, k141_219_25, k141_258_95, k141_64_57, k141_6_61, k141_111_60